Folate transport and metabolism - Undibacterium sp. YM2
KEGG pathway uny04981
Organism: Undibacterium sp. YM2 (Prokaryotes > Bacteria > Betaproteobacteria > Undibacterium)
Genes are placed on KEGG's reference pathway by orthology. The organism may not use every step.
Only part of this genome's gene assignments is listed here.
Class: Organismal Systems > Digestive system

[Genes]
- folA (UNDYM_2727): dihydrofolate reductase [K00287; EC 1.5.1.3]
- metH (UNDYM_5428): 5-methyltetrahydrofolate--homocysteine methyltransferase [K00548; EC 2.1.1.13]
- thyA (UNDYM_2726): thymidylate synthase [K00560; EC 2.1.1.45]
- glyA1 (UNDYM_1385): glycine hydroxymethyltransferase [K00600; EC 2.1.2.1]
